# Toluene degradation - Shewanella baltica BA175
KEGG pathway sbb00623
Organism: Shewanella baltica BA175 (Prokaryotes > Bacteria > other Gammaproteobacteria > Shewanella)
Derived from the reference map by orthology, which does not show that the pathway is active here.
Class: Metabolism > Xenobiotics biodegradation and metabolism

## Reactions
- 3-Chloro-2-methyldienelactone => 3-Chloro-2-methylmaleylacetate. 3-Chloro-2-methyldienelactone + H2O <=> 3-Chloro-2-methylmaleylacetate (R09220, EC 3.1.1.45). Catalysed by carboxymethylenebutenolidase: Sbal175_3413.
- 2-Chloro-5-methyl-cis-dienelactone => 2-Chloro-5-methylmaleylacetate. 2-Chloro-5-methyl-cis-dienelactone + H2O <=> 2-Chloro-5-methylmaleylacetate (R09222, EC 3.1.1.45). Catalysed by carboxymethylenebutenolidase: Sbal175_3413.
